bin27.fa_assembly.RAST.mdl (vicru93/Community-scale-metabolic-modelling-in-AD): Histidine metabolism
Organism: an organism or community that the file does not name
11 reactions and 21 genes.
The model file names no subsystems; reactions are grouped by the subsystem or pathway that their identifiers have in BiGG, VMH, KEGG or MetaCyc, so a group may be only a fragment of its pathway.

1. 5-Amino-2-oxopentanoate:2-oxoglutarate aminotransferase, EC 2.6.1.9
   2-Oxoglutarate + L-histidinol-phosphate <=> L-Glutamate + imidazole acetol-phosphate  (cytosol)
   Genes: bin27.fa_assembly.RAST.CDS.990 and bin27.fa_assembly.RAST.CDS.990_mRNA

2. 1-(5-phospho-D-ribosyl)-ATP:diphosphate phospho-alpha-D-ribosyl-transferase, EC 2.4.2.17
   ATP + PRPP => PPi + H+ + Phosphoribosyl-ATP  (cytosol)
   Genes: bin27.fa_assembly.RAST.CDS.2832

3. Phosphoribosyl-ATP pyrophosphohydrolase, EC 3.6.1.31
   H2O + Phosphoribosyl-ATP => PPi + 2 H+ + Phosphoribosyl-AMP  (cytosol)

4. 1-(5-phospho-D-ribosyl)-AMP 1,6-hydrolase, EC 3.5.4.19
   Phosphoribosyl-AMP + H2O => phosphoribosylformiminoaicar-phosphate  (cytosol)

5. N-(5'-Phospho-D-ribosylformimino)-5-amino-1- (5''-phospho-D-ribosyl)-4-imidazolecarboxamide ketol-isomerase, EC 5.3.1.16
   H+ + phosphoribosylformiminoaicar-phosphate <=> phosphoribulosylformimino-AICAR-phosphate  (cytosol)
   Genes: bin27.fa_assembly.RAST.CDS.682_mRNA and bin27.fa_assembly.RAST.CDS.682

6. Imidazole-glycerol-3-phosphate synthase, EC 4.1.3.-, 2.4.2.-, 4.3.2.10
   L-Glutamine + phosphoribulosylformimino-AICAR-phosphate => L-Glutamate + 2 H+ + D-erythro-imidazol-glycerol-phosphate + AICAR  (cytosol)
   Genes: bin27.fa_assembly.RAST.CDS.820_mRNA and bin27.fa_assembly.RAST.CDS.820 and bin27.fa_assembly.RAST.CDS.1434_mRNA and bin27.fa_assembly.RAST.CDS.2910_mRNA and bin27.fa_assembly.RAST.CDS.1435_mRNA and bin27.fa_assembly.RAST.CDS.1435 and bin27.fa_assembly.RAST.CDS.2910 and bin27.fa_assembly.RAST.CDS.1434

7. D-erythro-1-(Imidazol-4-yl)glycerol 3-phosphate hydro-lyase, EC 4.2.1.19
   D-erythro-imidazol-glycerol-phosphate => H2O + imidazole acetol-phosphate  (cytosol)
   Genes: bin27.fa_assembly.RAST.CDS.925 and bin27.fa_assembly.RAST.CDS.925_mRNA

8. Imidazole acetaldehyde:NAD+ oxidoreductase, EC 1.2.1.3
   H2O + NAD + Imidazole acetaldehyde => NADH + 2 H+ + 4-Imidazoleacetate  (cytosol)
   Genes: bin27.fa_assembly.RAST.CDS.513_mRNA and bin27.fa_assembly.RAST.CDS.513

9. L-Histidinol-phosphate phosphohydrolase, EC 3.1.3.15
   H2O + L-histidinol-phosphate => Phosphate + L-Histidinol  (cytosol)

10. L-Histidinol:NAD+ oxidoreductase, EC 1.1.1.23
   NAD + L-Histidinol <=> NADH + H+ + L-Histidinal  (cytosol)
   Genes: bin27.fa_assembly.RAST.CDS.329 and bin27.fa_assembly.RAST.CDS.329_mRNA and bin27.fa_assembly.RAST.CDS.528_mRNA and bin27.fa_assembly.RAST.CDS.528

11. L-Histidinal:NAD+ oxidoreductase, EC 1.1.1.23
   H2O + NAD + L-Histidinal => NADH + 2 H+ + L-Histidine  (cytosol)
   Genes: bin27.fa_assembly.RAST.CDS.329 and bin27.fa_assembly.RAST.CDS.329_mRNA and bin27.fa_assembly.RAST.CDS.528_mRNA and bin27.fa_assembly.RAST.CDS.528